AGORA2 Moraxella catarrhalis 25240: Glycerophospholipid metabolism (part 1 of 2)
Organism: Moraxella catarrhalis 25240
159 reactions and 11 genes.
Reactions are grouped by the subsystem they have in other AGORA2 strains.

1. 14-methyl-hexa-decanoyl-ACP[acyl-carrier-protein] transferase (AIHPDCOATA), EC 2.3.1.180
   14-methyl-hexa-decanoyl-ACP + CoA <=> acyl carrier protein + fa12coa,Anteiso-C17:0 CoA Anteisoheptadecanoyl-CoA  (cytoplasm)
   Genes: Moraxella_catarrhalis_25240__.RAST.CDS.438
   MetaNetX MNXR53361

2. 2-methylbutanoyl-CoA[acyl-carrier-protein] transferase (2MBCOATA), EC 2.3.1.180
   2-methylbutanoyl-CoA(4-) + acyl carrier protein <=> 2-methylbutanoyl-ACP,2-methylbutyryl-ACP + CoA  (cytoplasm)
   Genes: Moraxella_catarrhalis_25240__.RAST.CDS.438
   MetaNetX MNXR53357

3. 12-methyl-tetra-decanoyl-ACP[acyl-carrier-protein] transferase (AIPDCOATA), EC 2.3.1.180
   12-methyl-tetra-decanoyl-ACP + CoA <=> acyl carrier protein + fa4coa,Anteiso-C15:0 CoA Anteisopentadecanoyl-CoA  (cytoplasm)
   Genes: Moraxella_catarrhalis_25240__.RAST.CDS.438
   MetaNetX MNXR53360

4. 2-methylpropionyl-CoA[acyl-carrier-protein] transferase (IBCOATA), EC 2.3.1.180
   acyl carrier protein + isobutyryl-CoA(4-) <=> 2-methylpropionyl-ACP,isobutyryl-ACP + CoA  (cytoplasm)
   Genes: Moraxella_catarrhalis_25240__.RAST.CDS.438
   MetaNetX MNXR53359

5. 14-methyl-pentadecanoyl-ACP[acyl-carrier-protein] transferase (IHDCOATA), EC 2.3.1.180
   14-methyl-pentadecanoyl-ACP + CoA <=> acyl carrier protein + fa6coa,Iso-C16:0 CoA Isohexadecanoyl-CoA  (cytoplasm)
   Genes: Moraxella_catarrhalis_25240__.RAST.CDS.438
   MetaNetX MNXR53365

6. 15-methyl-hexa-decanoyl-ACP[acyl-carrier-protein] transferase (IHPDCOATA), EC 2.3.1.180
   15-methyl-hexa-decanoyl-ACP + CoA <=> acyl carrier protein + fa11coa, Iso-C17:0 CoA Isoheptadecanoyl-CoA  (cytoplasm)
   Genes: Moraxella_catarrhalis_25240__.RAST.CDS.438
   MetaNetX MNXR53363

7. 13-methyl-tetra-decanoyl-ACP[acyl-carrier-protein] transferase (IPDCOATA), EC 2.3.1.180
   13-methyl-tetra-decanoyl-ACP + CoA <=> acyl carrier protein + fa3coa,Iso-C15:0 CoA Isopentadecanoyl-CoA  (cytoplasm)
   Genes: Moraxella_catarrhalis_25240__.RAST.CDS.438
   MetaNetX MNXR53362

8. 12-methyl-tridecanoyl-ACP[acyl-carrier-protein] transferase (ITDCOATA), EC 2.3.1.180
   12-methyl-tridecanoyl-ACP + CoA <=> acyl carrier protein + fa1coa,Iso-C14:0 CoA Isotetradecanoyl-CoA  (cytoplasm)
   Genes: Moraxella_catarrhalis_25240__.RAST.CDS.438
   MetaNetX MNXR53364

9. 3-methylbutanoyl-CoA[acyl-carrier-protein] transferase (IVCOATA), EC 2.3.1.180
   acyl carrier protein + Isovaleryl-CoA <=> 3-methylbutanoyl-ACP,isovaleryl-ACP + CoA  (cytoplasm)
   Genes: Moraxella_catarrhalis_25240__.RAST.CDS.438
   MetaNetX MNXR53358

10. hexadecanoyl-ACP[acyl-carrier-protein] transferase (PMTCOATA), EC 2.3.1.180
   CoA + Palmitoyl-ACP (n-C16:0ACP) <=> acyl carrier protein + Palmitoyl-CoA (n-C16:0CoA)  (cytoplasm)
   Genes: Moraxella_catarrhalis_25240__.RAST.CDS.438
   MetaNetX MNXR78083

11. stearyl-ACP[acyl-carrier-protein] transferase (STCOATA), EC 2.3.1.180
   CoA + Octadecanoyl-ACP (n-C18:0ACP) <=> acyl carrier protein + Stearoyl-CoA (n-C18:0CoA)  (cytoplasm)
   Genes: Moraxella_catarrhalis_25240__.RAST.CDS.438
   MetaNetX MNXR53368

12. tetradecanoyl-ACP[acyl-carrier-protein] transferase (TDCOATA), EC 2.3.1.180
   CoA + Myristoyl-ACP (n-C14:0ACP) <=> acyl carrier protein + Tetradecanoyl-CoA (n-C14:0CoA)  (cytoplasm)
   Genes: Moraxella_catarrhalis_25240__.RAST.CDS.438
   MetaNetX MNXR53366

13. myristoyl-1-acylglycerol-3-phosphate O-acyltransferase (ACOAAGPAT140), EC 2.3.1.51
   1-tetradecanoyl-sn-glycerol 3-phosphate + Tetradecanoyl-CoA (n-C14:0CoA) => CoA + 1,2-ditetradecanoyl-sn-glycerol 3-phosphate  (cytoplasm)
   Genes: Moraxella_catarrhalis_25240__.RAST.CDS.1637
   MetaNetX MNXR94333

14. CDP-diacylglycerol synthetase (n-C14:0) (DASYN140), EC 2.7.7.41
   CTP + H+ + 1,2-ditetradecanoyl-sn-glycerol 3-phosphate => CDP-1,2-ditetradecanoylglycerol + Diphosphate  (cytoplasm)
   Genes: Moraxella_catarrhalis_25240__.RAST.CDS.1540
   MetaNetX MNXR82152

15. Phosphatidylglycerol synthase (n-C14:0) (PGSA140), EC 2.7.8.5
   CDP-1,2-ditetradecanoylglycerol + Glycerol 3-phosphate => CMP + H+ + Phosphatidylglycerophosphate (ditetradecanoyl, n-C14:0)  (cytoplasm)
   Genes: Moraxella_catarrhalis_25240__.RAST.CDS.345
   MetaNetX MNXR69693

16. phosphatidylglycerol phosphate phosphatase (n-C14:0) (PGPP140), EC 3.1.3.27
   H2O + Phosphatidylglycerophosphate (ditetradecanoyl, n-C14:0) => Phosphatidylglycerol (ditetradecanoyl, n-C14:0) + phosphate  (cytoplasm)
   Genes: Moraxella_catarrhalis_25240__.RAST.CDS.202
   MetaNetX MNXR94243

17. myristoyl-cardiolipin synthase (CLPNS140), EC 2.7.8.-
   2 Phosphatidylglycerol (ditetradecanoyl, n-C14:0) <=> cardiolipin (tetratetradecanoyl, n-C14:0) + Glycerol  (cytoplasm)
   Genes: Moraxella_catarrhalis_25240__.RAST.CDS.907
   MetaNetX MNXR94338

18. palmitoyl-cardiolipin synthase (CLPNS160), EC 2.7.8.-
   2 Phosphatidylglycerol (dihexadecanoyl, n-C16:0) <=> cardiolipin (tetrahexadecanoyl, n-C16:0) + Glycerol  (cytoplasm)
   Genes: Moraxella_catarrhalis_25240__.RAST.CDS.907
   MetaNetX MNXR80553

19. stearoyl-cardiolipin synthase (CLPNS180), EC 2.7.8.-
   2 Phosphatidylglycerol (dioctadecanoyl, n-C18:0) <=> cardiolipin (tetraoctadecanoyl, n-C18:0) + Glycerol  (cytoplasm)
   Genes: Moraxella_catarrhalis_25240__.RAST.CDS.907
   MetaNetX MNXR80555

20. anteisopentadecanoyl-cardiolipin synthase (CLPNSAI15), EC 2.7.8.-
   2 Phosphatidylglycerol (12-methyl-tetradecanoyl, anteiso-C15) <=> cardiolipin (12-methyl-tetradecanoyl, anteiso-C15) + Glycerol  (cytoplasm)
   Genes: Moraxella_catarrhalis_25240__.RAST.CDS.907
   MetaNetX MNXR80560

21. anteisoheptadecanoyl-cardiolipin synthase (CLPNSAI17), EC 2.7.8.-
   2 Phosphatidylglycerol (14-methyl-hexadecanoyl, anteiso-C17) <=> cardiolipin (14-methyl-hexadecanoyl, anteiso-C17) + Glycerol  (cytoplasm)
   Genes: Moraxella_catarrhalis_25240__.RAST.CDS.907
   MetaNetX MNXR80557

22. isotetradecanoyl-cardiolipin synthase (CLPNSI14), EC 2.7.8.-
   2 Phosphatidylglycerol (12-methyltridecanoyl, iso-C14) <=> cardiolipin (12-methyl-tridecanoyl, iso-C14) + Glycerol  (cytoplasm)
   Genes: Moraxella_catarrhalis_25240__.RAST.CDS.907
   MetaNetX MNXR80558

23. isopentadecanoyl-cardiolipin synthase (CLPNSI15), EC 2.7.8.-
   2 Phosphatidylglycerol (13-methyltetradecanoyl, iso-C15) <=> cardiolipin (13-methyl-tetradecanoyl, iso-C15) + Glycerol  (cytoplasm)
   Genes: Moraxella_catarrhalis_25240__.RAST.CDS.907
   MetaNetX MNXR80559

24. isohexadecanoyl-cardiolipin synthase (CLPNSI16), EC 2.7.8.-
   2 Phosphatidylglycerol (14-methylpentadecanoyl, iso-C16) <=> cardiolipin (14-methyl-pentadecanoyl, iso-C16) + Glycerol  (cytoplasm)
   Genes: Moraxella_catarrhalis_25240__.RAST.CDS.907
   MetaNetX MNXR80561

25. isoheptadecanoyl-cardiolipin synthase (CLPNSI17), EC 2.7.8.-
   2 Phosphatidylglycerol (15-methyl-hexadecanoyl, iso-C17) <=> cardiolipin (15-methyl-hexadecanoyl, iso-C17) + Glycerol  (cytoplasm)
   Genes: Moraxella_catarrhalis_25240__.RAST.CDS.907
   MetaNetX MNXR80556

26. Phosphatidylserine syntase (n-C14:0) (PSSA140), EC 2.7.8.8
   CDP-1,2-ditetradecanoylglycerol + L-serine => CMP + H+ + phosphatidylserine (ditetradecanoyl, n-C14:0)  (cytoplasm)
   Genes: Moraxella_catarrhalis_25240__.RAST.CDS.1776
   MetaNetX MNXR69813

27. Phosphatidylserine decarboxylase (n-C14:0) (PSD140), EC 4.1.1.65
   H+ + phosphatidylserine (ditetradecanoyl, n-C14:0) => CO2 + phosphatidylethanolamine (ditetradecanoyl, n-C14:0)  (cytoplasm)
   Genes: Moraxella_catarrhalis_25240__.RAST.CDS.1921
   MetaNetX MNXR69802

28. stearoyl-1-acylglycerol-3-phosphate O-acyltransferase (ACOAAGPAT180), EC 2.3.1.51
   1-octadecanoyl-sn-glycerol 3-phosphate + Stearoyl-CoA (n-C18:0CoA) => CoA + 1,2-dioctadecanoyl-sn-glycerol 3-phosphate  (cytoplasm)
   Genes: Moraxella_catarrhalis_25240__.RAST.CDS.1637
   MetaNetX MNXR94334

29. CDP-diacylglycerol synthetase (n-C18:0) (DASYN180), EC 2.7.7.41
   CTP + H+ + 1,2-dioctadecanoyl-sn-glycerol 3-phosphate => CDP-1,2-dioctadecanoylglycerol + Diphosphate  (cytoplasm)
   Genes: Moraxella_catarrhalis_25240__.RAST.CDS.1540
   MetaNetX MNXR82154

30. Phosphatidylglycerol synthase (n-C18:0) (PGSA180), EC 2.7.8.5
   CDP-1,2-dioctadecanoylglycerol + Glycerol 3-phosphate => CMP + H+ + Phosphatidylglycerophosphate (dioctadecanoyl, n-C18:0)  (cytoplasm)
   Genes: Moraxella_catarrhalis_25240__.RAST.CDS.345
   MetaNetX MNXR69698

31. phosphatidylglycerol phosphate phosphatase (n-C18:0) (PGPP180), EC 3.1.3.27
   H2O + Phosphatidylglycerophosphate (dioctadecanoyl, n-C18:0) => Phosphatidylglycerol (dioctadecanoyl, n-C18:0) + phosphate  (cytoplasm)
   Genes: Moraxella_catarrhalis_25240__.RAST.CDS.202
   MetaNetX MNXR69686

32. Phosphatidylserine syntase (n-C18:0) (PSSA180), EC 2.7.8.8
   CDP-1,2-dioctadecanoylglycerol + L-serine => CMP + H+ + phosphatidylserine (dioctadecanoyl, n-C18:0)  (cytoplasm)
   Genes: Moraxella_catarrhalis_25240__.RAST.CDS.1776
   MetaNetX MNXR69817

33. Phosphatidylserine decarboxylase (n-C18:0) (PSD180), EC 4.1.1.65
   H+ + phosphatidylserine (dioctadecanoyl, n-C18:0) => CO2 + phosphatidylethanolamine (dioctadecanoyl, n-C18:0)  (cytoplasm)
   Genes: Moraxella_catarrhalis_25240__.RAST.CDS.1921
   MetaNetX MNXR69806

34. palmitoyl-1-acylglycerol-3-phosphate O-acyltransferase (ACOAAGPAT160), EC 2.3.1.51
   1-hexadecanoyl-sn-glycerol 3-phosphate + Palmitoyl-CoA (n-C16:0CoA) => CoA + 1,2-dihexadecanoyl-sn-glycerol 3-phosphate  (cytoplasm)
   Genes: Moraxella_catarrhalis_25240__.RAST.CDS.1637
   MetaNetX MNXR94332

35. CDP-diacylglycerol synthetase (n-C16:0) (DASYN160), EC 2.7.7.41
   CTP + H+ + 1,2-dihexadecanoyl-sn-glycerol 3-phosphate => CDP-1,2-dihexadecanoylglycerol + Diphosphate  (cytoplasm)
   Genes: Moraxella_catarrhalis_25240__.RAST.CDS.1540
   MetaNetX MNXR82153

36. Phosphatidylglycerol synthase (n-C16:0) (PGSA160), EC 2.7.8.5
   CDP-1,2-dihexadecanoylglycerol + Glycerol 3-phosphate => CMP + H+ + Phosphatidylglycerophosphate (dihexadecanoyl, n-C16:0)  (cytoplasm)
   Genes: Moraxella_catarrhalis_25240__.RAST.CDS.345
   MetaNetX MNXR69695

37. phosphatidylglycerol phosphate phosphatase (n-C16:0) (PGPP160), EC 3.1.3.27
   H2O + Phosphatidylglycerophosphate (dihexadecanoyl, n-C16:0) => Phosphatidylglycerol (dihexadecanoyl, n-C16:0) + phosphate  (cytoplasm)
   Genes: Moraxella_catarrhalis_25240__.RAST.CDS.202
   MetaNetX MNXR69683

38. Phosphatidylserine syntase (n-C16:0) (PSSA160), EC 2.7.8.8
   CDP-1,2-dihexadecanoylglycerol + L-serine => CMP + H+ + phosphatidylserine (dihexadecanoyl, n-C16:0)  (cytoplasm)
   Genes: Moraxella_catarrhalis_25240__.RAST.CDS.1776
   MetaNetX MNXR69815

39. Phosphatidylserine decarboxylase (n-C16:0) (PSD160), EC 4.1.1.65
   H+ + phosphatidylserine (dihexadecanoyl, n-C16:0) => CO2 + phosphatidylethanolamine (dihexadecanoyl, n-C16:0)  (cytoplasm)
   Genes: Moraxella_catarrhalis_25240__.RAST.CDS.1921
   MetaNetX MNXR69804

40. isotetradecanoyl-1-acylglycerol-3-phosphate O-acyltransferase (ACOAAGPATI14), EC 2.3.1.51
   1-isotetradecanoyl-sn-glycerol 3-phosphate (12-methyl-tridecanoyl, iso-C14) + fa1coa,Iso-C14:0 CoA Isotetradecanoyl-CoA => CoA + H+ + 1,2-diisotetradecanoyl-sn-glycerol 3-phosphate (12-methyl-tridecanoyl, iso-C14)  (cytoplasm)
   Genes: Moraxella_catarrhalis_25240__.RAST.CDS.1637
   MetaNetX MNXR28673

41. isotetradecanoyl-phosphatidate cytidylyltransferase (DASYNI14), EC 2.7.7.41
   CTP + H+ + 1,2-diisotetradecanoyl-sn-glycerol 3-phosphate (12-methyl-tridecanoyl, iso-C14) => CDP-1,2-diisotetradecanoylglycerol (12-methyl-tridecanoyl, iso-C14) + Diphosphate  (cytoplasm)
   Genes: Moraxella_catarrhalis_25240__.RAST.CDS.1540
   MetaNetX MNXR80503

42. isotetradecanoyl-CDPdiacylglycerolsn-glycerol-3-phosphate 3-phosphatidyltransferase (PGSAI14), EC 2.7.8.5
   CDP-1,2-diisotetradecanoylglycerol (12-methyl-tridecanoyl, iso-C14) + Glycerol 3-phosphate => CMP + H+ + Phosphatidylglycerophosphate (12-methyltridecanoyl, iso-C14)  (cytoplasm)
   Genes: Moraxella_catarrhalis_25240__.RAST.CDS.345
   MetaNetX MNXR28718

43. isotetradecanoyl-Phosphatidylglycerophosphate phosphohydrolase (PGPPI14), EC 3.1.3.27
   H2O + Phosphatidylglycerophosphate (12-methyltridecanoyl, iso-C14) => Phosphatidylglycerol (12-methyltridecanoyl, iso-C14) + phosphate  (cytoplasm)
   Genes: Moraxella_catarrhalis_25240__.RAST.CDS.202
   MetaNetX MNXR28724

44. isotetradecanoyl-CDPdiacylglycerol-serine O-phosphatidyltransferase (PSSAI14), EC 2.7.8.8
   CDP-1,2-diisotetradecanoylglycerol (12-methyl-tridecanoyl, iso-C14) + L-serine => CMP + H+ + Phosphatidylserine (12-methyl-tridecanoyl, iso-C14)  (cytoplasm)
   Genes: Moraxella_catarrhalis_25240__.RAST.CDS.1776
   MetaNetX MNXR28685

45. isotetradecanoyl-phosphatidylserine decarboxylase (PSDI14), EC 4.1.1.65
   H+ + Phosphatidylserine (12-methyl-tridecanoyl, iso-C14) => CO2 + Phosphatidylethanolamine (12-methyl-tridecanoyl, iso-C14)  (cytoplasm)
   Genes: Moraxella_catarrhalis_25240__.RAST.CDS.1921
   MetaNetX MNXR28691

46. isotetradecanoyl-glycerol-3-phosphate O-acyltransferase (G3PATI14), EC 2.3.1.15
   Glycerol 3-phosphate + H+ + fa1coa,Iso-C14:0 CoA Isotetradecanoyl-CoA => 1-isotetradecanoyl-sn-glycerol 3-phosphate (12-methyl-tridecanoyl, iso-C14) + CoA  (cytoplasm)
   Genes: Moraxella_catarrhalis_25240__.RAST.CDS.185
   MetaNetX MNXR28664

47. isopentadecanoyl-1-acylglycerol-3-phosphate O-acyltransferase (ACOAAGPATI15), EC 2.3.1.51
   1-isopentadecanoyl-sn-glycerol 3-phosphate (13-methyl-tetradecanoyl, iso-C15) + fa3coa,Iso-C15:0 CoA Isopentadecanoyl-CoA => CoA + H+ + 1,2-diisopentadecanoyl-sn-glycerol 3-phosphate (13-methyl-tetradecanoyl, iso-C15)  (cytoplasm)
   Genes: Moraxella_catarrhalis_25240__.RAST.CDS.1637
   MetaNetX MNXR28674

48. isopentadecanoyl-phosphatidate cytidylyltransferase (DASYNI15), EC 2.7.7.41
   CTP + H+ + 1,2-diisopentadecanoyl-sn-glycerol 3-phosphate (13-methyl-tetradecanoyl, iso-C15) => CDP-1,2-diisopentadecanoylglycerol (13-methyl-tetradecanoyl, iso-C15) + Diphosphate  (cytoplasm)
   Genes: Moraxella_catarrhalis_25240__.RAST.CDS.1540
   MetaNetX MNXR80504

49. isopentadecanoyl-CDPdiacylglycerolsn-glycerol-3-phosphate 3-phosphatidyltransferase (PGSAI15), EC 2.7.8.5
   CDP-1,2-diisopentadecanoylglycerol (13-methyl-tetradecanoyl, iso-C15) + Glycerol 3-phosphate => CMP + H+ + Phosphatidylglycerophosphate (13-methyltetradecanoyl, iso-C15)  (cytoplasm)
   Genes: Moraxella_catarrhalis_25240__.RAST.CDS.345
   MetaNetX MNXR28719

50. isopentadecanoyl-Phosphatidylglycerophosphate phosphohydrolase (PGPPI15), EC 3.1.3.27
   H2O + Phosphatidylglycerophosphate (13-methyltetradecanoyl, iso-C15) => Phosphatidylglycerol (13-methyltetradecanoyl, iso-C15) + phosphate  (cytoplasm)
   Genes: Moraxella_catarrhalis_25240__.RAST.CDS.202
   MetaNetX MNXR28725

51. isopentadecanoyl-CDPdiacylglycerol-serine O-phosphatidyltransferase (PSSAI15), EC 2.7.8.8
   CDP-1,2-diisopentadecanoylglycerol (13-methyl-tetradecanoyl, iso-C15) + L-serine => CMP + H+ + Phosphatidylserine (13-methyl-tetradecanoyl, iso-C15)  (cytoplasm)
   Genes: Moraxella_catarrhalis_25240__.RAST.CDS.1776
   MetaNetX MNXR28686

52. isopentadecanoyl-phosphatidylserine decarboxylase (PSDI15), EC 4.1.1.65
   H+ + Phosphatidylserine (13-methyl-tetradecanoyl, iso-C15) => CO2 + Phosphatidylethanolamine (13-methyl-tetradecanoyl, iso-C15)  (cytoplasm)
   Genes: Moraxella_catarrhalis_25240__.RAST.CDS.1921
   MetaNetX MNXR28692

53. isopentadecanoyl-glycerol-3-phosphate O-acyltransferase (G3PATI15), EC 2.3.1.15
   Glycerol 3-phosphate + H+ + fa3coa,Iso-C15:0 CoA Isopentadecanoyl-CoA => 1-isopentadecanoyl-sn-glycerol 3-phosphate (13-methyl-tetradecanoyl, iso-C15) + CoA  (cytoplasm)
   Genes: Moraxella_catarrhalis_25240__.RAST.CDS.185
   MetaNetX MNXR28665

54. isoheptadecanoyl-1-acylglycerol-3-phosphate O-acyltransferase (ACOAAGPATI17), EC 2.3.1.51
   1-isoheptadecanoyl-sn-glycerol 3-phosphate (15-methyl-hexadecanoyl, iso-C17) + fa11coa, Iso-C17:0 CoA Isoheptadecanoyl-CoA => CoA + 1,2-diisoheptadecanoyl-sn-glycerol 3-phosphate (15-methyl-hexadecanoyl, iso-C17)  (cytoplasm)
   Genes: Moraxella_catarrhalis_25240__.RAST.CDS.1637
   MetaNetX MNXR28672

55. isoheptadecanoyl-phosphatidate cytidylyltransferase (DASYNI17), EC 2.7.7.41
   CTP + H+ + 1,2-diisoheptadecanoyl-sn-glycerol 3-phosphate (15-methyl-hexadecanoyl, iso-C17) => CDP-1,2-diisoheptadecanoylglycerol (15-methyl-hexadecanoyl, iso-C17) + Diphosphate  (cytoplasm)
   Genes: Moraxella_catarrhalis_25240__.RAST.CDS.1540
   MetaNetX MNXR80501

56. isoheptadecanoyl-CDPdiacylglycerolsn-glycerol-3-phosphate 3-phosphatidyltransferase (PGSAI17), EC 2.7.8.5
   CDP-1,2-diisoheptadecanoylglycerol (15-methyl-hexadecanoyl, iso-C17) + Glycerol 3-phosphate => CMP + H+ + Phosphatidylglycerophosphate (15-methyl-hexadecanoyl, iso-C17)  (cytoplasm)
   Genes: Moraxella_catarrhalis_25240__.RAST.CDS.345
   MetaNetX MNXR28716

57. isoheptadecanoyl-Phosphatidylglycerophosphate phosphohydrolase (PGPPI17), EC 3.1.3.27
   H2O + Phosphatidylglycerophosphate (15-methyl-hexadecanoyl, iso-C17) => Phosphatidylglycerol (15-methyl-hexadecanoyl, iso-C17) + phosphate  (cytoplasm)
   Genes: Moraxella_catarrhalis_25240__.RAST.CDS.202
   MetaNetX MNXR28722

58. isoheptadecanoyl-CDPdiacylglycerol-serine O-phosphatidyltransferase (PSSAI17), EC 2.7.8.8
   CDP-1,2-diisoheptadecanoylglycerol (15-methyl-hexadecanoyl, iso-C17) + L-serine => CMP + H+ + Phosphatidylserine (15-methyl-hexadecanoyl, iso-C17)  (cytoplasm)
   Genes: Moraxella_catarrhalis_25240__.RAST.CDS.1776
   MetaNetX MNXR28683

59. isoheptadecanoyl-phosphatidylserine decarboxylase (PSDI17), EC 4.1.1.65
   H+ + Phosphatidylserine (15-methyl-hexadecanoyl, iso-C17) => CO2 + Phosphatidylethanolamine (15-methyl-hexadecanoyl, iso-C17)  (cytoplasm)
   Genes: Moraxella_catarrhalis_25240__.RAST.CDS.1921
   MetaNetX MNXR28689

60. isoheptadecanoyl-glycerol-3-phosphate O-acyltransferase (G3PATI17), EC 2.3.1.15
   Glycerol 3-phosphate + fa11coa, Iso-C17:0 CoA Isoheptadecanoyl-CoA => 1-isoheptadecanoyl-sn-glycerol 3-phosphate (15-methyl-hexadecanoyl, iso-C17) + CoA  (cytoplasm)
   Genes: Moraxella_catarrhalis_25240__.RAST.CDS.185
   MetaNetX MNXR28662

61. isohexadecanoyl-1-acylglycerol-3-phosphate O-acyltransferase (ACOAAGPATI16), EC 2.3.1.51
   1-isohexadecanoyl-sn-glycerol 3-phosphate (14-methyl-pentadecanoyl, iso-C16) + fa6coa,Iso-C16:0 CoA Isohexadecanoyl-CoA => CoA + H+ + 1,2-diisohexadecanoyl-sn-glycerol 3-phosphate (14-methyl-pentadecanoyl, iso-C16)  (cytoplasm)
   Genes: Moraxella_catarrhalis_25240__.RAST.CDS.1637
   MetaNetX MNXR28676

62. isohexadecanoyl-phosphatidate cytidylyltransferase (DASYNI16), EC 2.7.7.41
   CTP + H+ + 1,2-diisohexadecanoyl-sn-glycerol 3-phosphate (14-methyl-pentadecanoyl, iso-C16) => CDP-1,2-diisohexadecanoylglycerol (14-methyl-pentadecanoyl, iso-C16) + Diphosphate  (cytoplasm)
   Genes: Moraxella_catarrhalis_25240__.RAST.CDS.1540
   MetaNetX MNXR80506

63. isohexadecanoyl-CDPdiacylglycerolsn-glycerol-3-phosphate 3-phosphatidyltransferase (PGSAI16), EC 2.7.8.5
   CDP-1,2-diisohexadecanoylglycerol (14-methyl-pentadecanoyl, iso-C16) + Glycerol 3-phosphate => CMP + H+ + Phosphatidylglycerophosphate (14-methylpentadecanoyl, iso-C16)  (cytoplasm)
   Genes: Moraxella_catarrhalis_25240__.RAST.CDS.345
   MetaNetX MNXR28721

64. isohexadecanoyl-Phosphatidylglycerophosphate phosphohydrolase (PGPPI16), EC 3.1.3.27
   H2O + Phosphatidylglycerophosphate (14-methylpentadecanoyl, iso-C16) => Phosphatidylglycerol (14-methylpentadecanoyl, iso-C16) + phosphate  (cytoplasm)
   Genes: Moraxella_catarrhalis_25240__.RAST.CDS.202
   MetaNetX MNXR28727

65. isohexadecanoyl-CDPdiacylglycerol-serine O-phosphatidyltransferase (PSSAI16), EC 2.7.8.8
   CDP-1,2-diisohexadecanoylglycerol (14-methyl-pentadecanoyl, iso-C16) + L-serine => CMP + H+ + Phosphatidylserine (14-methyl-pentadecanoyl, iso-C16)  (cytoplasm)
   Genes: Moraxella_catarrhalis_25240__.RAST.CDS.1776
   MetaNetX MNXR28688

66. isohexadecanoyl-phosphatidylserine decarboxylase (PSDI16), EC 4.1.1.65
   H+ + Phosphatidylserine (14-methyl-pentadecanoyl, iso-C16) => CO2 + Phosphatidylethanolamine (14-methyl-pentadecanoyl, iso-C16)  (cytoplasm)
   Genes: Moraxella_catarrhalis_25240__.RAST.CDS.1921
   MetaNetX MNXR28694

67. isohexadecanoyl-glycerol-3-phosphate O-acyltransferase (G3PATI16), EC 2.3.1.15
   Glycerol 3-phosphate + H+ + fa6coa,Iso-C16:0 CoA Isohexadecanoyl-CoA => 1-isohexadecanoyl-sn-glycerol 3-phosphate (14-methyl-pentadecanoyl, iso-C16) + CoA  (cytoplasm)
   Genes: Moraxella_catarrhalis_25240__.RAST.CDS.185
   MetaNetX MNXR28667

68. anteisopentadecanoyl-1-acylglycerol-3-phosphate O-acyltransferase (ACOAAGPATAI15), EC 2.3.1.51
   1-anteisopentadecanoyl-sn-glycerol 3-phosphate (12-methyl-tetradecanoyl, anteiso-C15) + fa4coa,Anteiso-C15:0 CoA Anteisopentadecanoyl-CoA => CoA + H+ + 1,2-dianteisopentadecanoyl-sn-glycerol 3-phosphate (12-methyl-tetradecanoyl, anteiso-C15)  (cytoplasm)
   Genes: Moraxella_catarrhalis_25240__.RAST.CDS.1637
   MetaNetX MNXR28675

69. anteisopentadecanoyl-phosphatidate cytidylyltransferase (DASYNAI15), EC 2.7.7.41
   CTP + H+ + 1,2-dianteisopentadecanoyl-sn-glycerol 3-phosphate (12-methyl-tetradecanoyl, anteiso-C15) => CDP-1,2-dianteisopentadecanoylglycerol (12-methyl-tetradecanoyl, anteiso-C15) + Diphosphate  (cytoplasm)
   Genes: Moraxella_catarrhalis_25240__.RAST.CDS.1540
   MetaNetX MNXR80505

70. anteisopentadecanoyl-CDPdiacylglycerolsn-glycerol-3-phosphate 3-phosphatidyltransferase (PGSAAI15), EC 2.7.8.5
   CDP-1,2-dianteisopentadecanoylglycerol (12-methyl-tetradecanoyl, anteiso-C15) + Glycerol 3-phosphate => CMP + H+ + Phosphatidylglycerophosphate (12-methyl-tetradecanoyl, anteiso-C15)  (cytoplasm)
   Genes: Moraxella_catarrhalis_25240__.RAST.CDS.345
   MetaNetX MNXR28720

71. anteisopentadecanoyl-Phosphatidylglycerophosphate phosphohydrolase (PGPPAI15), EC 3.1.3.27
   H2O + Phosphatidylglycerophosphate (12-methyl-tetradecanoyl, anteiso-C15) => Phosphatidylglycerol (12-methyl-tetradecanoyl, anteiso-C15) + phosphate  (cytoplasm)
   Genes: Moraxella_catarrhalis_25240__.RAST.CDS.202
   MetaNetX MNXR28726

72. anteisopentadecanoyl-CDPdiacylglycerol-serine O-phosphatidyltransferase (PSSAAI15), EC 2.7.8.8
   CDP-1,2-dianteisopentadecanoylglycerol (12-methyl-tetradecanoyl, anteiso-C15) + L-serine => CMP + H+ + Phosphatidylserine (12-methyl-tetradecanoyl, anteiso-C15)  (cytoplasm)
   Genes: Moraxella_catarrhalis_25240__.RAST.CDS.1776
   MetaNetX MNXR28687

73. anteisopentadecanoyl-phosphatidylserine decarboxylase (PSDAI15), EC 4.1.1.65
   H+ + Phosphatidylserine (12-methyl-tetradecanoyl, anteiso-C15) => CO2 + Phosphatidylethanolamine (12-methyl-tetradecanoyl, anteiso-C15)  (cytoplasm)
   Genes: Moraxella_catarrhalis_25240__.RAST.CDS.1921
   MetaNetX MNXR28693

74. anteisopentadecanoyl-glycerol-3-phosphate O-acyltransferase (G3PATAI15), EC 2.3.1.15
   fa4coa,Anteiso-C15:0 CoA Anteisopentadecanoyl-CoA + Glycerol 3-phosphate + H+ => 1-anteisopentadecanoyl-sn-glycerol 3-phosphate (12-methyl-tetradecanoyl, anteiso-C15) + CoA  (cytoplasm)
   Genes: Moraxella_catarrhalis_25240__.RAST.CDS.185
   MetaNetX MNXR28666

75. anteisoheptadecanoyl-1-acylglycerol-3-phosphate O-acyltransferase (ACOAAGPATAI17), EC 2.3.1.51
   1-anteisoheptadecanoyl-sn-glycerol 3-phosphate (14-methyl-hexadecanoyl, anteiso-C17) + fa12coa,Anteiso-C17:0 CoA Anteisoheptadecanoyl-CoA => CoA + 1,2-dianteisoheptadecanoyl-sn-glycerol 3-phosphate (14-methyl-hexadecanoyl, anteiso-C17)  (cytoplasm)
   Genes: Moraxella_catarrhalis_25240__.RAST.CDS.1637
   MetaNetX MNXR28671

76. anteisoheptadecanoyl-phosphatidate cytidylyltransferase (DASYNAI17), EC 2.7.7.41
   CTP + H+ + 1,2-dianteisoheptadecanoyl-sn-glycerol 3-phosphate (14-methyl-hexadecanoyl, anteiso-C17) => CDP-1,2-dianteisoheptadecanoylglycerol (14-methyl-hexadecanoyl, anteiso-C17) + Diphosphate  (cytoplasm)
   Genes: Moraxella_catarrhalis_25240__.RAST.CDS.1540
   MetaNetX MNXR80502

77. anteisoheptadecanoyl-CDPdiacylglycerolsn-glycerol-3-phosphate 3-phosphatidyltransferase (PGSAAI17), EC 2.7.8.5
   CDP-1,2-dianteisoheptadecanoylglycerol (14-methyl-hexadecanoyl, anteiso-C17) + Glycerol 3-phosphate => CMP + H+ + Phosphatidylglycerophosphate (14-methyl-hexadecanoyl, anteiso-C17)  (cytoplasm)
   Genes: Moraxella_catarrhalis_25240__.RAST.CDS.345
   MetaNetX MNXR28717

78. anteisoheptadecanoyl-Phosphatidylglycerophosphate phosphohydrolase (PGPPAI17), EC 3.1.3.27
   H2O + Phosphatidylglycerophosphate (14-methyl-hexadecanoyl, anteiso-C17) => Phosphatidylglycerol (14-methyl-hexadecanoyl, anteiso-C17) + phosphate  (cytoplasm)
   Genes: Moraxella_catarrhalis_25240__.RAST.CDS.202
   MetaNetX MNXR28723